Organism: [Bacteroides] pectinophilus ATCC 43243
Category: Metabolite Pathway / Metabolic
Propagated by homology from SMP0000853

Summary:
The biosynthesis of glutathione starts with the introduction of L-glutamic acid through either a glutamate:sodium symporter, glutamate / aspartate : H+ symporter GltP or a glutamate / aspartate ABC transporter. Once in the cytoplasm, L-glutamice acid reacts with L-cysteine through an ATP glutamate-cysteine ligase resulting in gamma-glutamylcysteine. This compound reacts which Glycine through an ATP driven glutathione synthetase thus catabolizing Glutathione. This compound is metabolized through a spontaneous reaction with an oxidized glutaredoxin resulting in a reduced glutaredoxin and an oxidized glutathione. This compound is reduced by a NADPH glutathione reductase resulting in a glutathione. Glutathione can then be degraded into various different glutathione containing compounds by reacting with a napthalene or Bromobenzene-2,3-oxide through a glutathione S-transferase.

Pathway: Glutathione Metabolism (SMP0453862)